One subsystem of 44275.5 (emmamglass/PATHGENN), a genome-scale metabolic model of Leptospira interrogans serovar Copenhageni: 11 reactions and 12 genes.
The model file names no subsystems; reactions are grouped by the subsystem or pathway that their identifiers have in BiGG, VMH, KEGG or MetaCyc, so a group may be only a fragment of its pathway.
Identifiers like lic:LIC_10618 are KEGG genes, often of other species, which seem to stand in for this genome's matching genes.

1. 3,4-Dihydroxy-L-Phenylalanine:Oxygen 4,5-Oxidoreductase (Recyclizing), EC 1.13.11.-, 1.13.11.29
   L-Dopa + O2 => 4-(L-Alanin-3-yl)-2-hydroxy-cis,cis-muconate 6-semialdehyde + H+  (cytosol)
   Genes: lic:LIC_10618

2. 3-Fumarylpyruvate Fumarylhydrolase, EC 3.7.1.-, 3.7.1.20, 3.7.1.5
   3-Fumarylpyruvate + H2O => Pyruvate + H+ + Fumarate  (cytosol)
   Genes: bha:BH2000

3. rxn01203, EC 4.1.2.-
   Pyruvate + 4-Oxobutanoate <=> 2,4-Dihydroxyhept-2-enedioate  (cytosol)
   Genes: mvz:myaer102_12110

4. Adrenaline Oxidase, EC 1.4.3.4
   L-Adrenaline + H2O + O2 => H2O2 + Methanamine + 3,4-Dihydroxymandelaldehyde  (cytosol)
   Genes: cthe:Chro_2389 or grs:C7S20_17155

5. 3,4-Dihydroxyphenylglycolaldehyde Reductase, EC 1.1.1.1
   3,4-Dihydroxymandelaldehyde + NADH + H+ <=> 3,4-Dihydroxyphenylethyleneglycol + NAD  (cytosol)
   Genes: tpe:Tpen_1516 or ipo:Ilyop_0062 or lil:LA_3354 or lil:LA_0325 or bxe:Bxe_C1266 or lic:LIC_11586 or lic:LIC_11357

6. Normetanephrine Oxidase, EC 1.4.3.4
   L-Normetanephrine + H2O + O2 => 3-Methoxy-4-hydroxyphenylglycolaldehyde + NH3 + H2O2  (cytosol)
   Genes: cthe:Chro_2389 or grs:C7S20_17155

7. 4-(2-Aminoethyl)-1,2-benzenediol:oxygen, EC 1.4.3.21, 1.4.3.4, 1.4.3.6
   Dopamine + H2O + O2 => Protocatechuatealdehyde + NH3 + H2O2  (cytosol)
   Genes: cthe:Chro_2389 or grs:C7S20_17155

8. Tyramine:oxygen oxidoreductase(deaminating)(flavin-containing), EC 1.4.3.21, 1.4.3.4, 1.4.3.6
   Tyramine + H2O + O2 => 4-Hydroxyphenylacetaldehyde + NH3 + H2O2  (cytosol)
   Genes: cthe:Chro_2389 or grs:C7S20_17155

9. Metanephrine Oxidase, EC 1.4.3.4
   L-Metanephrine + H2O + O2 => H2O2 + Methanamine + 3-Methoxy-4-hydroxyphenylglycolaldehyde  (cytosol)
   Genes: cthe:Chro_2389 or grs:C7S20_17155

10. 3-Methoxytyramine:Oxygen Oxidoreductase (Deaminating) (Copper-Containing), EC 1.4.3.4
   3-Methoxytyramine + H2O + O2 => 3-Methoxy-4-hydroxyphenylacetaldehyde + NH3 + H2O2  (cytosol)
   Genes: cthe:Chro_2389 or grs:C7S20_17155

11. Noradrenaline Oxidase, EC 1.4.3.4
   Arterenol + H2O + O2 => NH3 + H2O2 + 3,4-Dihydroxymandelaldehyde  (cytosol)
   Genes: cthe:Chro_2389 or grs:C7S20_17155

Subsystem: Tyrosine metabolism